A KEGG organism pathway
Organism: Mycobacterium canettii CIPT 140010059 (Prokaryotes > Bacteria > Actinomycetota > Mycobacterium)
Projected from a reference pathway through KEGG orthologs, so not all of it need apply to this organism.
Only part of this genome's gene assignments is listed here.

Reactions
- Long-chain acyl-CoA + Primary alcohol => Wax ester. Long-chain acyl-CoA + Long-chain alcohol <=> CoA + Wax ester (R13459, EC 2.3.1.75). Catalysed by wax synthase / diacylglycerol O-acyltransferase: MCAN_02271, MCAN_08951, MCAN_14411, MCAN_17761, MCAN_23071, MCAN_25211, MCAN_31131, MCAN_31141, MCAN_31441, MCAN_32521, MCAN_33971, MCAN_34941, MCAN_37561, MCAN_37611.
- Long-chain acyl-CoA => Long-chain alcohol. Long-chain acyl-CoA + 2 NADPH + 2 H+ <=> Long-chain alcohol + 2 NADP+ + CoA (R10104, EC 1.2.1.84). Catalysed by alcohol-forming fatty acyl-CoA reductase: acrA1 (MCAN_34141).

Name of this pathway: Cutin, suberine and wax biosynthesis - Mycobacterium canettii CIPT 140010059
KEGG pathway mce00073
Class: Metabolism > Lipid metabolism
